Arginine and proline metabolism in an organism or community that the file does not name
Subsystem of ModelinRefCondition_hisp_c (bgoli/cbmpy-dev), a genome-scale metabolic model of an organism or community that the file does not name. It holds 34 reactions.
The model file names no subsystems; reactions are grouped by the subsystem or pathway that their identifiers have in BiGG, VMH, KEGG or MetaCyc, so a group may be only a fragment of its pathway.

1. L-hydroxyproline reductase (NADP), EC 1.5.1.12, 1.5.1.2
   2 H+ + NADPH + L-1-Pyrroline-3-hydroxy-5-carboxylate <-> NADP+ + trans-4-Hydroxy-L-proline  (cytosol)

2. L-hydroxyproline reductase (NAD), EC 1.5.1.12, 1.5.1.2
   2 H+ + NADH + L-1-Pyrroline-3-hydroxy-5-carboxylate <-> NAD+ + trans-4-Hydroxy-L-proline  (cytosol)

3. L-Proline,2-oxoglutarate:oxygen oxidoreductase (4-hydroxylating) (ER), EC 1.14.11, 1.14.11.2
   O2 + L-Proline + 2-Oxoglutarate <-> Succinate + CO2 + trans-4-Hydroxy-L-proline  (cytosol)

4. Carbamate kinase
   ATP + CO2 + Ammonium -> ADP + 2 H+ + Carbamoyl phosphate  (cytosol)

5. ornithine carbamoyltransferase, EC 2.1.3.3
   Carbamoyl phosphate + Ornithine <-> H+ + Phosphate + L-Citrulline  (cytosol)

6. argininosuccinate synthase, EC 6.3.4.5
   ATP + L-Aspartate + L-Citrulline -> H+ + Diphosphate + AMP + N(omega)-(L-Arginino)succinate  (cytosol)

7. argininosuccinate lyase, EC 4.3.2.1
   N(omega)-(L-Arginino)succinate <-> Fumarate + L-Arginine  (cytosol)

8. arginine decarboxylase, EC 4.1.1.19
   H+ + L-Arginine -> CO2 + Agmatine  (cytosol)

9. agmatinase, EC 3.5.3.11
   H2O + Agmatine -> Putrescine + Urea  (cytosol)

10. spermidine synthase, EC 2.5.1.16
   Putrescine + S-Adenosylmethioninamine -> H+ + 5-Methylthioadenosine + Spermidine  (cytosol)

11. 5'-methylthioadenosine phosphorylase, EC 2.4.2.28
   Phosphate + 5-Methylthioadenosine -> Adenine + 5-Methylthio-5-deoxy-D-ribose 1-phosphate  (cytosol)

12. 5-methylthioribose-1-phosphate isomerase, EC 5.3.1.23
   5-Methylthio-5-deoxy-D-ribose 1-phosphate -> 5-Methylthio-5-deoxy-D-ribulose 1-phosphate  (cytosol)

13. amidase, EC 3.5.1.4
   H2O + 4-Guanidinobutanamide -> Ammonium + 4-Guanidinobutanoate  (cytosol)

14. 4 Guanidinobutanoate, EC 1.2.1.54
   4-Guanidinobutanal + NAD+ + H2O <-> 4-Guanidinobutanoate + NADH + H+  (cytosol)

15. 4-Guanidinobutanoate amidinohydrolase, EC 3.5.3.7
   4-Guanidinobutanoate + H2O -> 4-Aminobutanoate + Urea  (cytosol)

16. 4-aminobutyrate transaminase, EC 2.6.1.19
   4-Aminobutanoate + 2-Oxoglutarate -> L-Glutamate + Succinic semialdehyde  (cytosol)

17. N-acetylglutamate synthase, EC 2.3.1.1
   Acetyl-CoA + L-Glutamate -> H+ + N-Acetyl-L-glutamate + CoA  (cytosol)

18. acetylglutamate kinase, EC 2.7.2.8
   ATP + N-Acetyl-L-glutamate -> ADP + N-Acetyl-L-glutamyl 5-phosphate  (cytosol)

19. N-acetyl-g-glutamyl-phosphate reductase, EC 1.2.1.38
   NADP+ + Phosphate + N-Acetyl-L-glutamate 5-semialdehyde <-> H+ + NADPH + N-Acetyl-L-glutamyl 5-phosphate  (cytosol)

20. acetylornithine transaminase, EC 2.6.1.11
   N2-Acetyl-L-ornithine + 2-Oxoglutarate <-> L-Glutamate + N-Acetyl-L-glutamate 5-semialdehyde  (cytosol)

21. glutamate 5-kinase, EC 2.7.2.11
   ATP + L-Glutamate -> ADP + L-Glutamate 5-phosphate  (cytosol)

22. glutamate-5-semialdehyde dehydrogenase, EC 1.2.1.41
   H+ + NADPH + L-Glutamate 5-phosphate -> NADP+ + Phosphate + L-Glutamate 5-semialdehyde  (cytosol)

23. L-glutamate 5-semialdehyde dehydratase (spontaneous)
   L-Glutamate 5-semialdehyde -> H+ + H2O + 1-Pyrroline-5-carboxylate  (cytosol)

24. pyrroline-5-carboxylate reductase(nadph), EC 1.5.1.2
   2 H+ + NADPH + 1-Pyrroline-5-carboxylate -> NADP+ + L-Proline  (cytosol)

25. Proline dehydrogenase, EC 1.5.-.-, 1.5.99.8
   FAD [cytosol] + L-Proline [cytosol] -> H+ [cytosol] + FADH2 [extracellular space] + 1-Pyrroline-5-carboxylate [cytosol]

26. 1-pyrroline-5-carboxylate dehydrogenase, EC 1.2.1.88, 1.5.1.12
   NAD+ + 2 H2O + 1-Pyrroline-5-carboxylate -> H+ + NADH + L-Glutamate  (cytosol)

27. pyrroline-5-carboxylate reductase(nadh), EC 1.5.1.2, 1.5.99.8
   2 H+ + NADH + 1-Pyrroline-5-carboxylate -> NAD+ + L-Proline  (cytosol)

28. N4-Acetylaminobutanal_NAD+ oxidoreductase, EC 1.2.1.3
   NAD+ + H2O + N4-Acetylaminobutanal -> 2 H+ + NADH + 4-Acetamidobutanoate  (cytosol)

29. ornithine transaminase, EC 2.6.1.13
   2-Oxoglutarate + Ornithine -> L-Glutamate + L-Glutamate 5-semialdehyde  (cytosol)

30. Aminobutyraldehyde dehydrogenase, EC 1.2.1.-, 1.2.1.19, 1.2.1.3
   NAD+ + H2O + 4-Aminobutanal -> 2 H+ + NADH + 4-Aminobutanoate  (cytosol)

31. adenosylmethionine decarboxylase, EC 4.1.1.50
   H+ + S-Adenosyl-L-methionine -> CO2 + S-Adenosylmethioninamine  (cytosol)

32. carbamoyl-phosphate synthase (glutamine-hydrolysing), EC 6.3.5.5
   2 ATP + H2O + Bicarbonate + L-Glutamine -> 2 ADP + 2 H+ + Phosphate + L-Glutamate + Carbamoyl phosphate  (cytosol)

33. L-1-pyrroline-3-hydroxy-5-carboxylate dehydrogenase, EC 1.2.1.88, 1.5.1, 1.5.1.12
   NAD+ + 2 H2O + L-1-Pyrroline-3-hydroxy-5-carboxylate -> H+ + NADH + L-erythro-4-Hydroxyglutamate  (cytosol)

34. L-erythro-4-Hydroxyglutamate_2-oxoglutarate aminotransferase, EC 2.6.1.23
   2-Oxoglutarate + L-erythro-4-Hydroxyglutamate -> L-Glutamate + 4-Hydroxy-2-oxoglutarate  (cytosol)